The Consensus Genome-Scale Metabolic Model of Yeast (hongzhonglu/digital_cell_course): Glycerolipid metabolism (part 1 of 2)
Organism: Saccharomyces cerevisiae S288C
198 reactions and 24 genes.

reaction | equation | compartment | EC | gene rule | PMID
alcohol dehydrogenase (glycerol, NADP) | D-glyceraldehyde + H+ + NADPH => glycerol + NADP(+) | cytoplasm | 1.1.1.-, 1.1.1.21 | YPR1 or GRE3 | 12210903
dihydroxyacetone kinase | ATP + glycerone => ADP + dihydroxyacetone phosphate + H+ | cytoplasm | 2.7.1.28, 2.7.1.29 | DAK2 or DAK1 | -
glycerol-3-phosphatase | glycerol 3-phosphate + H2O => glycerol + phosphate | cytoplasm | 3.1.3.21 | GPP2 or GPP1 | -
glycerol-3-phosphate acyltransferase (16:0), ER membrane | 2 H+ + palmitoyl-CoA + glycerol 3-phosphate => CoA + 1-acyl-sn-glycerol 3-phosphate (16:0) | endoplasmic reticulum membrane | 2.3.1.15, 2.3.1.42 | SCT1 or GPT2 | 22345606
1-acyl-sn-glycerol-3-phosphate acyltransferase (1-16:0, 2-16:1), ER membrane | palmitoleoyl-CoA(4-) + 1-acyl-sn-glycerol 3-phosphate (16:0) => CoA + phosphatidate (1-16:0, 2-16:1) | endoplasmic reticulum membrane | 2.3.1.23, 2.3.1.51 | ALE1 | 22345606
1-acyl-sn-glycerol-3-phosphate acyltransferase (1-16:0, 2-18:1), ER membrane | oleoyl-CoA + 1-acyl-sn-glycerol 3-phosphate (16:0) => CoA + phosphatidate (1-16:0, 2-18:1) | endoplasmic reticulum membrane | 2.3.1.23, 2.3.1.51 | SLC1 or ALE1 | 22345606
glycerol-3-phosphate acyltransferase (16:1), ER membrane | 2 H+ + palmitoleoyl-CoA(4-) + glycerol 3-phosphate => CoA + 1-acyl-sn-glycerol 3-phosphate (16:1) | endoplasmic reticulum membrane | 2.3.1.15, 2.3.1.42 | SCT1 or GPT2 | 22345606
1-acyl-sn-glycerol-3-phosphate acyltransferase (1-16:1, 2-16:1), ER membrane | palmitoleoyl-CoA(4-) + 1-acyl-sn-glycerol 3-phosphate (16:1) => CoA + phosphatidate (1-16:1, 2-16:1) | endoplasmic reticulum membrane | 2.3.1.23, 2.3.1.51 | ALE1 | 22345606
PA phosphatase (1-16:1, 2-16:1), ER membrane | H2O + phosphatidate (1-16:1, 2-16:1) => 2 H+ + phosphate + diglyceride (1-16:1, 2-16:1) | endoplasmic reticulum membrane | 3.1.3.4 | PAH1 | 22345606
diacylglycerol acyltransferase (1-16:1, 2-16:1, 3-16:0), ER membrane | palmitoyl-CoA + diglyceride (1-16:1, 2-16:1) => CoA + triglyceride (1-16:1, 2-16:1, 3-16:0) | endoplasmic reticulum membrane | 2.3.1.20, 2.3.1.22, 2.3.1.26 | ARE1 or ARE2 or DGA1 | 22345606
diacylglycerol acyltransferase (1-16:1, 2-16:1, 3-16:1), ER membrane | palmitoleoyl-CoA(4-) + diglyceride (1-16:1, 2-16:1) => CoA + triglyceride (1-16:1, 2-16:1, 3-16:1) | endoplasmic reticulum membrane | 2.3.1.20, 2.3.1.22, 2.3.1.26 | ARE1 or ARE2 or DGA1 | 22345606
diacylglycerol acyltransferase (1-16:1, 2-16:1, 3-18:0), ER membrane | stearoyl-CoA + diglyceride (1-16:1, 2-16:1) => CoA + triglyceride (1-16:1, 2-16:1, 3-18:0) | endoplasmic reticulum membrane | 2.3.1.20, 2.3.1.22, 2.3.1.26 | ARE1 or ARE2 or DGA1 | 22345606
diacylglycerol acyltransferase (1-16:1, 2-16:1, 3-18:1), ER membrane | oleoyl-CoA + diglyceride (1-16:1, 2-16:1) => CoA + triglyceride (1-16:1, 2-16:1, 3-18:1) | endoplasmic reticulum membrane | 2.3.1.20, 2.3.1.22, 2.3.1.26 | ARE1 or ARE2 or DGA1 | 22345606
1-acyl-sn-glycerol-3-phosphate acyltransferase (1-16:1, 2-18:1), ER membrane | oleoyl-CoA + 1-acyl-sn-glycerol 3-phosphate (16:1) => CoA + phosphatidate (1-16:1, 2-18:1) | endoplasmic reticulum membrane | 2.3.1.23, 2.3.1.51 | SLC1 or ALE1 | 22345606
glycerol-3-phosphate acyltransferase (18:0), ER membrane | 2 H+ + stearoyl-CoA + glycerol 3-phosphate => CoA + 1-acyl-sn-glycerol 3-phosphate (18:0) | endoplasmic reticulum membrane | 2.3.1.15, 2.3.1.42 | GPT2 | 22345606
1-acyl-sn-glycerol-3-phosphate acyltransferase (1-18:0, 2-16:1), ER membrane | palmitoleoyl-CoA(4-) + 1-acyl-sn-glycerol 3-phosphate (18:0) => CoA + phosphatidate (1-18:0, 2-16:1) | endoplasmic reticulum membrane | 2.3.1.23, 2.3.1.51 | ALE1 | 22345606
1-acyl-sn-glycerol-3-phosphate acyltransferase (1-18:0, 2-18:1), ER membrane | oleoyl-CoA + 1-acyl-sn-glycerol 3-phosphate (18:0) => CoA + phosphatidate (1-18:0, 2-18:1) | endoplasmic reticulum membrane | 2.3.1.23, 2.3.1.51 | SLC1 or ALE1 | 22345606
1-acyl-sn-glycerol-3-phosphate acyltransferase (1-18:1, 2-16:1), ER membrane | palmitoleoyl-CoA(4-) + 1-acyl-sn-glycerol 3-phosphate (18:1) => CoA + phosphatidate (1-18:1, 2-16:1) | endoplasmic reticulum membrane | 2.3.1.23, 2.3.1.51 | ALE1 | 22345606
1-acyl-sn-glycerol-3-phosphate acyltransferase (1-18:1, 2-18:1), ER membrane | oleoyl-CoA + 1-acyl-sn-glycerol 3-phosphate (18:1) => CoA + phosphatidate (1-18:1, 2-18:1) | endoplasmic reticulum membrane | 2.3.1.23, 2.3.1.51 | SLC1 or ALE1 | 22345606
1-acyl-sn-glycerol-3-phosphate acyltransferase (1-16:0, 2-18:1), lipid particle | oleoyl-CoA + 1-acyl-sn-glycerol 3-phosphate (16:0) => CoA + phosphatidate (1-16:0, 2-18:1) | lipid particle | 2.3.1.51, 3.1.1.3 | SLC1 or TGL4 or TGL5 | 22345606
1-acyl-sn-glycerol-3-phosphate acyltransferase (1-16:1, 2-18:1), lipid particle | oleoyl-CoA + 1-acyl-sn-glycerol 3-phosphate (16:1) => CoA + phosphatidate (1-16:1, 2-18:1) | lipid particle | 2.3.1.51, 3.1.1.3 | SLC1 or TGL4 or TGL5 | 22345606
1-acyl-sn-glycerol-3-phosphate acyltransferase (1-18:0, 2-18:1), lipid particle | oleoyl-CoA + 1-acyl-sn-glycerol 3-phosphate (18:0) => CoA + phosphatidate (1-18:0, 2-18:1) | lipid particle | 2.3.1.51, 3.1.1.3 | SLC1 or TGL4 or TGL5 | 22345606
1-acyl-sn-glycerol-3-phosphate acyltransferase (1-18:1, 2-18:1), lipid particle | oleoyl-CoA + 1-acyl-sn-glycerol 3-phosphate (18:1) => CoA + phosphatidate (1-18:1, 2-18:1) | lipid particle | 2.3.1.51, 3.1.1.3 | SLC1 or TGL4 or TGL5 | 22345606
diacylglycerol acyltransferase (1-16:0, 2-16:1, 3-16:0), ER membrane | palmitoyl-CoA + diglyceride (1-16:0, 2-16:1) => CoA + triglyceride (1-16:0, 2-16:1, 3-16:0) | endoplasmic reticulum membrane | 2.3.1.20, 2.3.1.22, 2.3.1.26 | ARE1 or ARE2 or DGA1 | 22345606
diacylglycerol acyltransferase (1-16:0, 2-18:1, 3-16:0), ER membrane | palmitoyl-CoA + diglyceride (1-16:0, 2-18:1) => CoA + triglyceride (1-16:0, 2-18:1, 3-16:0) | endoplasmic reticulum membrane | 2.3.1.20, 2.3.1.22, 2.3.1.26 | ARE1 or ARE2 or DGA1 | 22345606
diacylglycerol acyltransferase (1-16:1, 2-18:1, 3-16:0), ER membrane | palmitoyl-CoA + diglyceride (1-16:1, 2-18:1) => CoA + triglyceride (1-16:1, 2-18:1, 3-16:0) | endoplasmic reticulum membrane | 2.3.1.20, 2.3.1.22, 2.3.1.26 | ARE1 or ARE2 or DGA1 | 22345606
diacylglycerol acyltransferase (1-18:0, 2-16:1, 3-16:0), ER membrane | palmitoyl-CoA + diglyceride (1-18:0, 2-16:1) => CoA + triglyceride (1-18:0, 2-16:1, 3-16:0) | endoplasmic reticulum membrane | 2.3.1.20, 2.3.1.22, 2.3.1.26 | ARE1 or ARE2 or DGA1 | 22345606
diacylglycerol acyltransferase (1-18:0, 2-18:1, 3-16:0), ER membrane | palmitoyl-CoA + diglyceride (1-18:0, 2-18:1) => CoA + triglyceride (1-18:0, 2-18:1, 3-16:0) | endoplasmic reticulum membrane | 2.3.1.20, 2.3.1.22, 2.3.1.26 | ARE1 or ARE2 or DGA1 | 22345606
diacylglycerol acyltransferase (1-18:1, 2-16:1, 3-16:0), ER membrane | palmitoyl-CoA + diglyceride (1-18:1, 2-16:1) => CoA + triglyceride (1-18:1, 2-16:1, 3-16:0) | endoplasmic reticulum membrane | 2.3.1.20, 2.3.1.22, 2.3.1.26 | ARE1 or ARE2 or DGA1 | 22345606
diacylglycerol acyltransferase (1-18:1, 2-18:1, 3-16:0), ER membrane | palmitoyl-CoA + diglyceride (1-18:1, 2-18:1) => CoA + triglyceride (1-18:1, 2-18:1, 3-16:0) | endoplasmic reticulum membrane | 2.3.1.20, 2.3.1.22, 2.3.1.26 | ARE1 or ARE2 or DGA1 | 22345606
diacylglycerol acyltransferase (1-16:0, 2-16:1, 3-16:1), ER membrane | palmitoleoyl-CoA(4-) + diglyceride (1-16:0, 2-16:1) => CoA + triglyceride (1-16:0, 2-16:1, 3-16:1) | endoplasmic reticulum membrane | 2.3.1.20, 2.3.1.22, 2.3.1.26 | ARE1 or ARE2 or DGA1 | 22345606
diacylglycerol acyltransferase (1-16:0, 2-18:1, 3-16:1), ER membrane | palmitoleoyl-CoA(4-) + diglyceride (1-16:0, 2-18:1) => CoA + triglyceride (1-16:0, 2-18:1, 3-16:1) | endoplasmic reticulum membrane | 2.3.1.20, 2.3.1.22, 2.3.1.26 | ARE1 or ARE2 or DGA1 | 22345606
diacylglycerol acyltransferase (1-16:1, 2-18:1, 3-16:1), ER membrane | palmitoleoyl-CoA(4-) + diglyceride (1-16:1, 2-18:1) => CoA + triglyceride (1-16:1, 2-18:1, 3-16:1) | endoplasmic reticulum membrane | 2.3.1.20, 2.3.1.22, 2.3.1.26 | ARE1 or ARE2 or DGA1 | 22345606
diacylglycerol acyltransferase (1-18:0, 2-16:1, 3-16:1), ER membrane | palmitoleoyl-CoA(4-) + diglyceride (1-18:0, 2-16:1) => CoA + triglyceride (1-18:0, 2-16:1, 3-16:1) | endoplasmic reticulum membrane | 2.3.1.20, 2.3.1.22, 2.3.1.26 | ARE1 or ARE2 or DGA1 | 22345606
diacylglycerol acyltransferase (1-18:0, 2-18:1, 3-16:1), ER membrane | palmitoleoyl-CoA(4-) + diglyceride (1-18:0, 2-18:1) => CoA + triglyceride (1-18:0, 2-18:1, 3-16:1) | endoplasmic reticulum membrane | 2.3.1.20, 2.3.1.22, 2.3.1.26 | ARE1 or ARE2 or DGA1 | 22345606
diacylglycerol acyltransferase (1-18:1, 2-16:1, 3-16:1), ER membrane | palmitoleoyl-CoA(4-) + diglyceride (1-18:1, 2-16:1) => CoA + triglyceride (1-18:1, 2-16:1, 3-16:1) | endoplasmic reticulum membrane | 2.3.1.20, 2.3.1.22, 2.3.1.26 | ARE1 or ARE2 or DGA1 | 22345606
diacylglycerol acyltransferase (1-18:1, 2-18:1, 3-16:1), ER membrane | palmitoleoyl-CoA(4-) + diglyceride (1-18:1, 2-18:1) => CoA + triglyceride (1-18:1, 2-18:1, 3-16:1) | endoplasmic reticulum membrane | 2.3.1.20, 2.3.1.22, 2.3.1.26 | ARE1 or ARE2 or DGA1 | 22345606
diacylglycerol acyltransferase (1-16:0, 2-16:1, 3-18:0), ER membrane | stearoyl-CoA + diglyceride (1-16:0, 2-16:1) => CoA + triglyceride (1-16:0, 2-16:1, 3-18:0) | endoplasmic reticulum membrane | 2.3.1.20, 2.3.1.22, 2.3.1.26 | ARE1 or ARE2 or DGA1 | 22345606
diacylglycerol acyltransferase (1-16:0, 2-18:1, 3-18:0), ER membrane | stearoyl-CoA + diglyceride (1-16:0, 2-18:1) => CoA + triglyceride (1-16:0, 2-18:1, 3-18:0) | endoplasmic reticulum membrane | 2.3.1.20, 2.3.1.22, 2.3.1.26 | ARE1 or ARE2 or DGA1 | 22345606
diacylglycerol acyltransferase (1-16:1, 2-18:1, 3-18:0), ER membrane | stearoyl-CoA + diglyceride (1-16:1, 2-18:1) => CoA + triglyceride (1-16:1, 2-18:1, 3-18:0) | endoplasmic reticulum membrane | 2.3.1.20, 2.3.1.22, 2.3.1.26 | ARE1 or ARE2 or DGA1 | 22345606
diacylglycerol acyltransferase (1-18:0, 2-16:1, 3-18:0), ER membrane | stearoyl-CoA + diglyceride (1-18:0, 2-16:1) => CoA + triglyceride (1-18:0, 2-16:1, 3-18:0) | endoplasmic reticulum membrane | 2.3.1.20, 2.3.1.22, 2.3.1.26 | ARE1 or ARE2 or DGA1 | 22345606
diacylglycerol acyltransferase (1-18:0, 2-18:1, 3-18:0), ER membrane | stearoyl-CoA + diglyceride (1-18:0, 2-18:1) => CoA + triglyceride (1-18:0, 2-18:1, 3-18:0) | endoplasmic reticulum membrane | 2.3.1.20, 2.3.1.22, 2.3.1.26 | ARE1 or ARE2 or DGA1 | 22345606
diacylglycerol acyltransferase (1-18:1, 2-16:1, 3-18:0), ER membrane | stearoyl-CoA + diglyceride (1-18:1, 2-16:1) => CoA + triglyceride (1-18:1, 2-16:1, 3-18:0) | endoplasmic reticulum membrane | 2.3.1.20, 2.3.1.22, 2.3.1.26 | ARE1 or ARE2 or DGA1 | 22345606
diacylglycerol acyltransferase (1-18:1, 2-18:1, 3-18:0), ER membrane | stearoyl-CoA + diglyceride (1-18:1, 2-18:1) => CoA + triglyceride (1-18:1, 2-18:1, 3-18:0) | endoplasmic reticulum membrane | 2.3.1.20, 2.3.1.22, 2.3.1.26 | ARE1 or ARE2 or DGA1 | 22345606
diacylglycerol acyltransferase (1-16:0, 2-16:1, 3-18:1), ER membrane | oleoyl-CoA + diglyceride (1-16:0, 2-16:1) => CoA + triglyceride (1-16:0, 2-16:1, 3-18:1) | endoplasmic reticulum membrane | 2.3.1.20, 2.3.1.22, 2.3.1.26 | ARE1 or ARE2 or DGA1 | 22345606
diacylglycerol acyltransferase (1-16:0, 2-18:1, 3-18:1), ER membrane | oleoyl-CoA + diglyceride (1-16:0, 2-18:1) => CoA + triglyceride (1-16:0, 2-18:1, 3-18:1) | endoplasmic reticulum membrane | 2.3.1.20, 2.3.1.22, 2.3.1.26 | ARE1 or ARE2 or DGA1 | 22345606
diacylglycerol acyltransferase (1-16:1, 2-18:1, 3-18:1), ER membrane | oleoyl-CoA + diglyceride (1-16:1, 2-18:1) => CoA + triglyceride (1-16:1, 2-18:1, 3-18:1) | endoplasmic reticulum membrane | 2.3.1.20, 2.3.1.22, 2.3.1.26 | ARE1 or ARE2 or DGA1 | 22345606
diacylglycerol acyltransferase (1-18:0, 2-16:1, 3-18:1), ER membrane | oleoyl-CoA + diglyceride (1-18:0, 2-16:1) => CoA + triglyceride (1-18:0, 2-16:1, 3-18:1) | endoplasmic reticulum membrane | 2.3.1.20, 2.3.1.22, 2.3.1.26 | ARE1 or ARE2 or DGA1 | 22345606
diacylglycerol acyltransferase (1-18:0, 2-18:1, 3-18:1), ER membrane | oleoyl-CoA + diglyceride (1-18:0, 2-18:1) => CoA + triglyceride (1-18:0, 2-18:1, 3-18:1) | endoplasmic reticulum membrane | 2.3.1.20, 2.3.1.22, 2.3.1.26 | ARE1 or ARE2 or DGA1 | 22345606
diacylglycerol acyltransferase (1-18:1, 2-16:1, 3-18:1), ER membrane | oleoyl-CoA + diglyceride (1-18:1, 2-16:1) => CoA + triglyceride (1-18:1, 2-16:1, 3-18:1) | endoplasmic reticulum membrane | 2.3.1.20, 2.3.1.22, 2.3.1.26 | ARE1 or ARE2 or DGA1 | 22345606
diacylglycerol acyltransferase (1-18:1, 2-18:1, 3-18:1), ER membrane | oleoyl-CoA + diglyceride (1-18:1, 2-18:1) => CoA + triglyceride (1-18:1, 2-18:1, 3-18:1) | endoplasmic reticulum membrane | 2.3.1.20, 2.3.1.22, 2.3.1.26 | ARE1 or ARE2 or DGA1 | 22345606
lysoPA phosphatase (16:0), vacuolar membrane | H2O + 1-acyl-sn-glycerol 3-phosphate (16:0) => phosphate + 2 H+ + 1-monoglyceride (16:0) | vacuolar membrane | 3.1.3.4, 3.1.3.81 | DPP1 | 22345606
lysoPA phosphatase (16:1), vacuolar membrane | H2O + 1-acyl-sn-glycerol 3-phosphate (16:1) => phosphate + 2 H+ + 1-monoglyceride (16:1) | vacuolar membrane | 3.1.3.4, 3.1.3.81 | DPP1 | 22345606
lysoPA phosphatase (18:0), vacuolar membrane | H2O + 1-acyl-sn-glycerol 3-phosphate (18:0) => phosphate + 2 H+ + 1-monoglyceride (18:0) | vacuolar membrane | 3.1.3.4, 3.1.3.81 | DPP1 | 22345606
lysoPA phosphatase (18:1), vacuolar membrane | H2O + 1-acyl-sn-glycerol 3-phosphate (18:1) => phosphate + 2 H+ + 1-monoglyceride (18:1) | vacuolar membrane | 3.1.3.4, 3.1.3.81 | DPP1 | 22345606
lysoPA phosphatase (16:0), Golgi membrane | H2O + 1-acyl-sn-glycerol 3-phosphate (16:0) => phosphate + 2 H+ + 1-monoglyceride (16:0) | Golgi membrane | 3.1.3.-, 3.1.3.4 | LPP1 | 22345606
lysoPA phosphatase (16:1), Golgi membrane | H2O + 1-acyl-sn-glycerol 3-phosphate (16:1) => phosphate + 2 H+ + 1-monoglyceride (16:1) | Golgi membrane | 3.1.3.-, 3.1.3.4 | LPP1 | 22345606
lysoPA phosphatase (18:0), Golgi membrane | H2O + 1-acyl-sn-glycerol 3-phosphate (18:0) => phosphate + 2 H+ + 1-monoglyceride (18:0) | Golgi membrane | 3.1.3.-, 3.1.3.4 | LPP1 | 22345606
lysoPA phosphatase (18:1), Golgi membrane | H2O + 1-acyl-sn-glycerol 3-phosphate (18:1) => phosphate + 2 H+ + 1-monoglyceride (18:1) | Golgi membrane | 3.1.3.-, 3.1.3.4 | LPP1 | 22345606
DAG lipase (1-16:0, 2-18:1), mitochondrion | H2O + diglyceride (1-16:0, 2-18:1) => H+ + 1-monoglyceride (16:0) + oleate | mitochondrion | 3.1.1.3 | TGL2 | 22345606
DAG lipase (1-16:1, 2-18:1), mitochondrion | H2O + diglyceride (1-16:1, 2-18:1) => H+ + oleate + 1-monoglyceride (16:1) | mitochondrion | 3.1.1.3 | TGL2 | 22345606
DAG lipase (1-18:0, 2-18:1), mitochondrion | H2O + diglyceride (1-18:0, 2-18:1) => H+ + oleate + 1-monoglyceride (18:0) | mitochondrion | 3.1.1.3 | TGL2 | 22345606
DAG lipase (1-18:1, 2-18:1), mitochondrion | H2O + diglyceride (1-18:1, 2-18:1) => H+ + oleate + 1-monoglyceride (18:1) | mitochondrion | 3.1.1.3 | TGL2 | 22345606
MAG lipase (1-16:0), lipid particle | H2O + 1-monoglyceride (16:0) => H+ + palmitate + glycerol | lipid particle | 3.1.1.23 | YJU3 | 22345606
MAG lipase (1-16:1), lipid particle | H2O + 1-monoglyceride (16:1) => H+ + palmitoleate + glycerol | lipid particle | 3.1.1.23 | YJU3 | 22345606
MAG lipase (1-18:0), lipid particle | H2O + 1-monoglyceride (18:0) => H+ + stearate + glycerol | lipid particle | 3.1.1.23 | YJU3 | 22345606
MAG lipase (1-18:1), lipid particle | H2O + 1-monoglyceride (18:1) => H+ + oleate + glycerol | lipid particle | 3.1.1.23 | YJU3 | 22345606
PC phospholipase A2 (1-16:0, 2-16:1), lipid particle | H2O + phosphatidylcholine (1-16:0, 2-16:1) => H+ + palmitoleate + 1-acylglycerophosphocholine (16:0) | lipid particle | 3.1.1.3 | TGL4 | 22345606
PC phospholipase A2 (1-16:1, 2-16:1), lipid particle | H2O + phosphatidylcholine (1-16:1, 2-16:1) => H+ + palmitoleate + 1-acylglycerophosphocholine (16:1) | lipid particle | 3.1.1.3 | TGL4 | 22345606
PC phospholipase A2 (1-18:0, 2-16:1), lipid particle | H2O + phosphatidylcholine (1-18:0, 2-16:1) => H+ + palmitoleate + 1-acylglycerophosphocholine (18:0) | lipid particle | 3.1.1.3 | TGL4 | 22345606
PC phospholipase A2 (1-18:1, 2-16:1), lipid particle | H2O + phosphatidylcholine (1-18:1, 2-16:1) => H+ + palmitoleate + 1-acylglycerophosphocholine (18:1) | lipid particle | 3.1.1.3 | TGL4 | 22345606
PC phospholipase A2 (1-16:0, 2-18:1), lipid particle | H2O + phosphatidylcholine (1-16:0, 2-18:1) => H+ + oleate + 1-acylglycerophosphocholine (16:0) | lipid particle | 3.1.1.3 | TGL4 | 22345606
PC phospholipase A2 (1-16:1, 2-18:1), lipid particle | H2O + phosphatidylcholine (1-16:1, 2-18:1) => H+ + oleate + 1-acylglycerophosphocholine (16:1) | lipid particle | 3.1.1.3 | TGL4 | 22345606
PC phospholipase A2 (1-18:0, 2-18:1), lipid particle | H2O + phosphatidylcholine (1-18:0, 2-18:1) => H+ + oleate + 1-acylglycerophosphocholine (18:0) | lipid particle | 3.1.1.3 | TGL4 | 22345606
PC phospholipase A2 (1-18:1, 2-18:1), lipid particle | H2O + phosphatidylcholine (1-18:1, 2-18:1) => H+ + oleate + 1-acylglycerophosphocholine (18:1) | lipid particle | 3.1.1.3 | TGL4 | 22345606
PE phospholipase A2 (1-16:0, 2-16:1), lipid particle | H2O + phosphatidylethanolamine (1-16:0, 2-16:1) => H+ + palmitoleate + 1-acylglycerophosphoethanolamine (16:0) | lipid particle | 3.1.1.3 | TGL4 | 22345606
PE phospholipase A2 (1-16:1, 2-16:1), lipid particle | H2O + phosphatidylethanolamine (1-16:1, 2-16:1) => H+ + palmitoleate + 1-acylglycerophosphoethanolamine (16:1) | lipid particle | 3.1.1.3 | TGL4 | 22345606
PE phospholipase A2 (1-18:0, 2-16:1), lipid particle | H2O + phosphatidylethanolamine (1-18:0, 2-16:1) => H+ + palmitoleate + 1-acylglycerophosphoethanolamine (18:0) | lipid particle | 3.1.1.3 | TGL4 | 22345606
PE phospholipase A2 (1-18:1, 2-16:1), lipid particle | H2O + phosphatidylethanolamine (1-18:1, 2-16:1) => H+ + palmitoleate + 1-acylglycerophosphoethanolamine (18:1) | lipid particle | 3.1.1.3 | TGL4 | 22345606
PE phospholipase A2 (1-16:0, 2-18:1), lipid particle | H2O + phosphatidylethanolamine (1-16:0, 2-18:1) => H+ + oleate + 1-acylglycerophosphoethanolamine (16:0) | lipid particle | 3.1.1.3 | TGL4 | 22345606
PE phospholipase A2 (1-16:1, 2-18:1), lipid particle | H2O + phosphatidylethanolamine (1-16:1, 2-18:1) => H+ + oleate + 1-acylglycerophosphoethanolamine (16:1) | lipid particle | 3.1.1.3 | TGL4 | 22345606
PE phospholipase A2 (1-18:0, 2-18:1), lipid particle | H2O + phosphatidylethanolamine (1-18:0, 2-18:1) => H+ + oleate + 1-acylglycerophosphoethanolamine (18:0) | lipid particle | 3.1.1.3 | TGL4 | 22345606
PE phospholipase A2 (1-18:1, 2-18:1), lipid particle | H2O + phosphatidylethanolamine (1-18:1, 2-18:1) => H+ + oleate + 1-acylglycerophosphoethanolamine (18:1) | lipid particle | 3.1.1.3 | TGL4 | 22345606
D-Glyceraldehyde:NAD+ oxidoreductase | D-glyceraldehyde + H2O + NAD <=> 2 H+ + NADH + D-Glycerate | cytoplasm | 1.2.1.3 | HFD1 | -
Glycerol-2-phosphate phosphohydrolase | H2O + glycerol 2-phosphate(2-) => glycerol + phosphate | cytoplasm | 3.1.3.19 | - | -
glycerol-1-phosphate phosphohydrolase | H2O + glycerol 1-phosphate => glycerol + phosphate | cytoplasm | - | GPP1 or GPP2 | -
PA phosphatase (1-16:0, 2-16:1), vacuolar membrane | phosphatidate (1-16:0, 2-16:1) + H2O => phosphate + diglyceride (1-16:0, 2-16:1) + 2 H+ | vacuolar membrane | 3.1.3.4, 3.1.3.81 | DPP1 | 22345606
PA phosphatase (1-16:0, 2-18:1), vacuolar membrane | H2O + phosphatidate (1-16:0, 2-18:1) => phosphate + diglyceride (1-16:0, 2-18:1) + 2 H+ | vacuolar membrane | 3.1.3.4, 3.1.3.81 | DPP1 | 22345606
PA phosphatase (1-16:1, 2-16:1), vacuolar membrane | H2O + phosphatidate (1-16:1, 2-16:1) => phosphate + diglyceride (1-16:1, 2-16:1) + 2 H+ | vacuolar membrane | 3.1.3.4, 3.1.3.81 | DPP1 | 22345606
PA phosphatase (1-16:1, 2-18:1), vacuolar membrane | H2O + phosphatidate (1-16:1, 2-18:1) => phosphate + diglyceride (1-16:1, 2-18:1) + 2 H+ | vacuolar membrane | 3.1.3.4, 3.1.3.81 | DPP1 | 22345606
PA phosphatase (1-18:0, 2-16:1), vacuolar membrane | H2O + phosphatidate (1-18:0, 2-16:1) => phosphate + diglyceride (1-18:0, 2-16:1) + 2 H+ | vacuolar membrane | 3.1.3.4, 3.1.3.81 | DPP1 | 22345606
PA phosphatase (1-18:0, 2-18:1), vacuolar membrane | H2O + phosphatidate (1-18:0, 2-18:1) => phosphate + diglyceride (1-18:0, 2-18:1) + 2 H+ | vacuolar membrane | 3.1.3.4, 3.1.3.81 | DPP1 | 22345606
PA phosphatase (1-18:1, 2-16:1), vacuolar membrane | H2O + phosphatidate (1-18:1, 2-16:1) => phosphate + diglyceride (1-18:1, 2-16:1) + 2 H+ | vacuolar membrane | 3.1.3.4, 3.1.3.81 | DPP1 | 22345606
PA phosphatase (1-18:1, 2-18:1), vacuolar membrane | H2O + phosphatidate (1-18:1, 2-18:1) => phosphate + diglyceride (1-18:1, 2-18:1) + 2 H+ | vacuolar membrane | 3.1.3.4, 3.1.3.81 | DPP1 | 22345606
PA phosphatase (1-16:0, 2-16:1), Golgi membrane | phosphatidate (1-16:0, 2-16:1) + H2O => phosphate + diglyceride (1-16:0, 2-16:1) + 2 H+ | Golgi membrane | 3.1.3.-, 3.1.3.4 | LPP1 | 22345606
PA phosphatase (1-16:0, 2-18:1), Golgi membrane | H2O + phosphatidate (1-16:0, 2-18:1) => phosphate + diglyceride (1-16:0, 2-18:1) + 2 H+ | Golgi membrane | 3.1.3.-, 3.1.3.4 | LPP1 | 22345606
PA phosphatase (1-16:1, 2-16:1), Golgi membrane | H2O + phosphatidate (1-16:1, 2-16:1) => phosphate + diglyceride (1-16:1, 2-16:1) + 2 H+ | Golgi membrane | 3.1.3.-, 3.1.3.4 | LPP1 | 22345606
PA phosphatase (1-16:1, 2-18:1), Golgi membrane | H2O + phosphatidate (1-16:1, 2-18:1) => phosphate + diglyceride (1-16:1, 2-18:1) + 2 H+ | Golgi membrane | 3.1.3.-, 3.1.3.4 | LPP1 | 22345606
PA phosphatase (1-18:0, 2-16:1), Golgi membrane | H2O + phosphatidate (1-18:0, 2-16:1) => phosphate + diglyceride (1-18:0, 2-16:1) + 2 H+ | Golgi membrane | 3.1.3.-, 3.1.3.4 | LPP1 | 22345606